Riboflavin metabolism - Tolypothrix sp. PCC 7712
KEGG pathway toz00740
Organism: Tolypothrix sp. PCC 7712 (Prokaryotes > Bacteria > Cyanobacteriota > Tolypothrix)
Derived from the reference map by orthology, which does not show that the pathway is active here.
Class: Metabolism > Metabolism of cofactors and vitamins

[Riboflavin biosynthesis, plants and bacteria, GTP => riboflavin/FMN/FAD (module M00125, partly present)]
(1) GTP => 2,5-Diamino-6-(5-phospho-D-ribosylamino)pyrimidin-4(3H)-one. GTP + 4 H2O <=> Formate + 2,5-Diamino-6-(5-phospho-D-ribosylamino)pyrimidin-4(3H)-one + 2 Orthophosphate (R00425, EC 3.5.4.25). Catalysed by 3,4-dihydroxy 2-butanone 4-phosphate synthase / GTP cyclohydrolase II: ribA (HGR01_02050).
(2) 2,5-Diamino-6-(5-phospho-D-ribosylamino)pyrimidin-4(3H)-one => 5-Amino-6-(5'-phosphoribosylamino)uracil. 2,5-Diamino-6-(5-phospho-D-ribosylamino)pyrimidin-4(3H)-one + H2O <=> 5-Amino-6-(5'-phosphoribosylamino)uracil + Ammonia (R03459, EC 3.5.4.26). Catalysed by diaminohydroxyphosphoribosylaminopyrimidine deaminase / 5-amino-6-(5-phosphoribosylamino)uracil reductase: ribD (HGR01_31595).
(3) 5-Amino-6-(5'-phosphoribosylamino)uracil => 5-Amino-6-(5'-phospho-D-ribitylamino)uracil. 5-Amino-6-(5'-phospho-D-ribitylamino)uracil + NADP+ <=> 5-Amino-6-(5'-phosphoribosylamino)uracil + NADPH + H+ (R03458, EC 1.1.1.193). Catalysed by diaminohydroxyphosphoribosylaminopyrimidine deaminase / 5-amino-6-(5-phosphoribosylamino)uracil reductase: ribD.
(4) 5-Amino-6-(5'-phospho-D-ribitylamino)uracil => 5-Amino-6-(1-D-ribitylamino)uracil. Reaction R07280. No gene is listed for this step.
(5) New starting compound: D-Ribulose 5-phosphate => L-3,4-Dihydroxybutan-2-one 4-phosphate. D-Ribulose 5-phosphate <=> L-3,4-Dihydroxybutan-2-one 4-phosphate + Formate (R07281, EC 4.1.99.12). Catalysed by 3,4-dihydroxy 2-butanone 4-phosphate synthase / GTP cyclohydrolase II: ribA.
(6) 5-Amino-6-(1-D-ribitylamino)uracil + L-3,4-Dihydroxybutan-2-one 4-phosphate => 6,7-Dimethyl-8-(D-ribityl)lumazine. 5-Amino-6-(1-D-ribitylamino)uracil + L-3,4-Dihydroxybutan-2-one 4-phosphate <=> 6,7-Dimethyl-8-(D-ribityl)lumazine + 2 H2O + Orthophosphate (R04457, EC 2.5.1.78). Catalysed by 6,7-dimethyl-8-ribityllumazine synthase: HGR01_02650.
(7) 6,7-Dimethyl-8-(D-ribityl)lumazine => Riboflavin. 2 6,7-Dimethyl-8-(D-ribityl)lumazine <=> Riboflavin + 5-Amino-6-(1-D-ribitylamino)uracil (R00066, EC 2.5.1.9). Catalysed by riboflavin synthase: HGR01_34525.
(8) Riboflavin => FMN. ATP + Riboflavin <=> ADP + FMN (R00549, EC 2.7.1.26). Catalysed by riboflavin kinase / FMN adenylyltransferase: HGR01_24790.
(9) FMN => FAD. ATP + FMN <=> Diphosphate + FAD (R00161, EC 2.7.7.2). Catalysed by riboflavin kinase / FMN adenylyltransferase: HGR01_24790.

[Further reactions]
  Dimethylallyl phosphate + Reduced FMN => Prenylated FMNH2. Dimethylallyl phosphate + Reduced FMN <=> Prenylated FMNH2 + Orthophosphate (R11225, EC 2.5.1.129). Catalysed by flavin prenyltransferase: HGR01_08635.
  FMN => Reduced FMN. Reduced FMN + NADP+ <=> FMN + NADPH + H+ (R05706, EC 1.5.1.38). Catalysed by FMN reductase: ssuE (HGR01_15940).
  Dimethylallyl diphosphate => Dimethylallyl phosphate. Dimethylallyl diphosphate + H2O <=> Dimethylallyl phosphate + Orthophosphate (R12896, EC 3.6.1.-). Catalysed by ADP-ribose diphosphatase: HGR01_02495, HGR01_06550, HGR01_22175.
